Stanieria-Cyanosphaera (paromita98/RECONSTRUCTION-OF-GENOME-SCALE-METABOLIC-MODEL): 4-hydroxy-2(1H)-quinolone biosynthesis
Organism: Stanieria cyanosphaera
4 reactions and 3 genes.

1. chorismate pyruvate-lyase (amino-accepting; anthranilate-forming) (rxn00726_c0), EC 4.1.3.27
   NH3 + Chorismate -> H2O + H+ + Pyruvate + Anthranilate  (cytosol)
   Genes: (NC_019748_1_1767621_1768721 or NC_019748_1_4398080_4396635) and NC_019748_1_239401_238823
   KEGG R00985; MetaNetX MNXR95844

2. Anthranilate:CoA ligase (AMP-forming) (rxn00723_c0), EC 6.2.1.32
   ATP + CoA + Anthranilate -> PPi + AMP + Anthranilyl-CoA  (cytosol)
   KEGG R00982; MetaNetX MNXR106771

3. Chorismate pyruvate-lyase (amino-accepting) (rxn00727_c0), EC 4.1.3.27
   L-Glutamine + Chorismate -> H+ + Pyruvate + L-Glutamate + Anthranilate  (cytosol)
   Genes: (NC_019748_1_1767621_1768721 or NC_019748_1_4398080_4396635) and NC_019748_1_239401_238823
   KEGG R00986; MetaNetX MNXR95843

4. N-Methylanthranilate:CoA ligase (AMP-forming) (rxn05125_c0), EC 6.2.1.32
   ATP + CoA + N-Methylanthranilate -> PPi + AMP + N-Methylanthraniloyl-CoA  (cytosol)
   KEGG R07416; MetaNetX MNXR111059